BiGGr 562_19211: Purine and Pyrimidine Biosynthesis
Organism: Escherichia coli (genome 562.19211)
26 reactions and 21 genes.
The model file names no subsystems; reactions are grouped by the subsystem or pathway that their identifiers have in BiGG, VMH, KEGG or MetaCyc, so a group may be only a fragment of its pathway.

- (S)-dihydroorotate + H2O <-> N-carbamoyl-L-aspartate(2-) + hydron in the cytosol. dihydroorotase (EC 3.5.2.3), encoded by DFKJHPJM_02611.
- hydron + orotidine 5'-phosphate(3-) -> CO2 + uridine 5'-monophosphate(2-) in the cytosol. orotidine-5'-phosphate decarboxylase (EC 4.1.1.23), encoded by DFKJHPJM_02407.
- guanosine 5'-monophosphate(2-) + 2 hydron + NADPH(4-) -> IMP(2-) + NADP(3-) + ammonium in the cytosol. GMP reductase (EC 1.7.1.7), encoded by DFKJHPJM_03655.
- H2O + IMP(2-) <-> 5-formamido-1-(5-phospho-D-ribosyl)imidazole-4-carboxamide(2-) in the cytosol. IMP cyclohydrolase (EC 2.1.2.3, 3.5.4.10), encoded by DFKJHPJM_04200.
- (6R)-10-formyltetrahydrofolate(2-) + 5-amino-1-(5-phospho-D-ribosyl)imidazole-4-carboxamide(2-) <-> 5-formamido-1-(5-phospho-D-ribosyl)imidazole-4-carboxamide(2-) + (6S)-5,6,7,8-tetrahydrofolate(2-) in the cytosol. phosphoribosylaminoimidazolecarboxamide formyltransferase (EC 2.1.2.3), encoded by DFKJHPJM_04200.
- (6R)-10-formyltetrahydrofolate(2-) + N(1)-(5-phospho-beta-D-ribosyl)glycinamide(1-) <-> N(2)-formyl-N(1)-(5-phospho-beta-D-ribosyl)glycinamide(2-) + hydron + (6S)-5,6,7,8-tetrahydrofolate(2-) in the cytosol. phosphoribosylglycinamide formyltransferase (EC 2.1.2.2), encoded by DFKJHPJM_01236.
- ATP(4-) + N(2)-formyl-N(1)-(5-phospho-beta-D-ribosyl)glycinamide(2-) + L-glutamine + H2O -> ADP(3-) + 2-formamido-N(1)-(5-O-phosphonato-beta-D-ribosyl)acetamidine + L-glutamate(1-) + hydron + phosphate in the cytosol. phosphoribosylformylglycinamidine synthase (EC 6.3.5.3), encoded by DFKJHPJM_01178.
- ATP(4-) + glycine + 5-phospho-beta-D-ribosylaminium(1-) <-> ADP(3-) + N(1)-(5-phospho-beta-D-ribosyl)glycinamide(1-) + hydron + phosphate in the cytosol. phosphoribosylglycinamide synthase (EC 6.3.4.13), encoded by DFKJHPJM_04201.
- ATP(4-) + formate + N(1)-(5-phospho-beta-D-ribosyl)glycinamide(1-) -> ADP(3-) + N(2)-formyl-N(1)-(5-phospho-beta-D-ribosyl)glycinamide(2-) + hydron + phosphate in the cytosol. GAR transformylase-T (EC 2.1.2, 2.1.2.-), encoded by DFKJHPJM_01888.
- H2O + IMP(2-) + NAD(1-) -> hydron + NADH(2-) + 5'-xanthylate(2-) in the cytosol. IMP dehydrogenase (EC 1.1.1.205), encoded by DFKJHPJM_01227.
- ATP(4-) + L-glutamine + H2O + 5'-xanthylate(2-) -> adenosine 5'-monophosphate(2-) + L-glutamate(1-) + guanosine 5'-monophosphate(2-) + 2 hydron + diphosphate(3-) in the cytosol. GMP synthase (EC 6.3.5.2), encoded by DFKJHPJM_01228.
- N(6)-(1,2-dicarboxylatoethyl)-AMP(4-) <-> adenosine 5'-monophosphate(2-) + fumarate(2-) in the cytosol. adenylsuccinate lyase (EC 4.3.2.2), encoded by DFKJHPJM_02543.
- SAICAR(4-) <-> 5-amino-1-(5-phospho-D-ribosyl)imidazole-4-carboxamide(2-) + fumarate(2-) in the cytosol. adenylosuccinate lyase (EC 4.3.2.2), encoded by DFKJHPJM_02543.
- (S)-dihydroorotate + fumarate(2-) -> orotate + succinate(2-) in the cytosol. Fumarate dependent DHORD (EC 1.3.98.1), no gene assigned.
- orotidine 5'-phosphate(3-) + diphosphate(3-) <-> orotate + 5-O-phosphonato-alpha-D-ribofuranosyl diphosphate(5-) in the cytosol. orotate phosphoribosyltransferase (EC 2.4.2.10), encoded by DFKJHPJM_00105.
- L-glutamine + H2O + 5-O-phosphonato-alpha-D-ribofuranosyl diphosphate(5-) -> L-glutamate(1-) + diphosphate(3-) + 5-phospho-beta-D-ribosylaminium(1-) in the cytosol. glutamine phosphoribosyldiphosphate amidotransferase (EC 2.4.2.14), encoded by DFKJHPJM_01405.
- ATP(4-) + ammonium + 5'-xanthylate(2-) -> adenosine 5'-monophosphate(2-) + guanosine 5'-monophosphate(2-) + 2 hydron + diphosphate(3-) in the cytosol. GMP synthase (EC 6.3.5.2), encoded by DFKJHPJM_01228.
- L-aspartate(1-) + GTP(4-) + IMP(2-) -> N(6)-(1,2-dicarboxylatoethyl)-AMP(4-) + GDP(3-) + 2 hydron + phosphate in the cytosol. adenylosuccinate synthase (EC 6.3.4.4), encoded by DFKJHPJM_04008.
- (S)-dihydroorotate + menaquinone-8 -> menaquinol-8 + orotate in the cytosol. dihydroorotic acid (menaquinone-8), encoded by DFKJHPJM_02726.
- 5-amino-1-(5-phosphonato-D-ribosyl)imidazole-4-carboxylate <-> 5-carboxylatoamino-1-(5-O-phosphonato-D-ribosyl)imidazole(3-) in the cytosol. phosphoribosylaminoimidazole carboxylase (mutase rxn) (EC 5.4.99.18), encoded by DFKJHPJM_03183.
- (S)-dihydroorotate + ubiquinone-8 -> orotate + ubiquinol-8 in the cytosol. dihydoorotic acid dehydrogenase (quinone8), encoded by DFKJHPJM_02726.
- ATP(4-) + L-glutamine + H2O + UTP(4-) -> ADP(3-) + CTP(4-) + L-glutamate(1-) + 2 hydron + phosphate in the cytosol. CTP synthase (glutamine) (EC 6.3.4.2), encoded by DFKJHPJM_00983.
- 5-amino-1-(5-phosphonato-D-ribosyl)imidazole-4-carboxylate + L-aspartate(1-) + ATP(4-) -> SAICAR(4-) + ADP(3-) + hydron + phosphate in the cytosol. phosphoribosylaminoimidazolesuccinocarboxamide synthase (EC 6.3.2.6), encoded by DFKJHPJM_01261.
- D-ribofuranose 5-phosphate(2-) + uracil <-> H2O + pseudouridine 5'-phosphate(2-) in the cytosol. yUMP synthetase, encoded by DFKJHPJM_01554.
- ATP(4-) + pseudouridine -> ADP(3-) + hydron + pseudouridine 5'-phosphate(2-) in the cytosol. pseudouridine kinase, encoded by DFKJHPJM_01553.
- N(epsilon)-(5'-guanylyl)-N(alpha)-acetyl-L-lysine methyl ester(1-) + H2O -> guanosine 5'-monophosphate(2-) + N(alpha)-acetyl-L-lysine methyl ester(1+) in the cytosol. Purine Nucleoside Phorphoramidase, encoded by DFKJHPJM_02571.